Methane metabolism in Streptococcus pyogenes STAB901
Subsystem of 1440772.3 (emmamglass/Bacterial_Pathogens_GENRE_Database), a genome-scale metabolic model of Streptococcus pyogenes STAB901. It holds 8 reactions and 8 genes.
The model file names no subsystems; reactions are grouped by the subsystem or pathway that their identifiers have in BiGG, VMH, KEGG or MetaCyc, so a group may be only a fragment of its pathway.
The model names genes by KEGG entries, such as mvn:Mevan_1392. These are probably homologs, not this organism's own genes.

1. (2S)-Lactyl-2-Diphospho-5'-Guanosine:7,8-Didemethyl-8-Hydroxy-5-Deazariboflavin Lactylphosphotransferase, EC 2.7.8.28
   7,8-didemethyl-8-hydroxy-5-deazariboflavin + lactyl-(2)-diphospho-(5')-guanosine → 10-[(2S,3S,4R)-5-{[(1S)-1-carboxylatoethyl phosphonato]oxy}-2,3,4-trihydroxypentyl]-8-hydroxy- 2,4-dioxo-2H,3H,4H,10H-pyrimido[4,5-b]quinolin-3-ide + H+ + GMP  (cytosol)
   Genes: mvn:Mevan_1392

2. L-glutamate:coenzyme F420-0 ligase (GDP-forming), EC 6.3.2.31
   L-Glutamate + GTP + 10-[(2S,3S,4R)-5-{[(1S)-1-carboxylatoethyl phosphonato]oxy}-2,3,4-trihydroxypentyl]-8-hydroxy- 2,4-dioxo-2H,3H,4H,10H-pyrimido[4,5-b]quinolin-3-ide → Coenzyme F420-1 + Phosphate + GDP + H+  (cytosol)
   Genes: spb:M28_Spy0431 or spm:spyM18_0602

3. L-glutamate:coenzyme F420-1 ligase (GDP-forming), EC 6.3.2.34
   Coenzyme F420-1 + L-Glutamate + GTP → Coenzyme F420 + Phosphate + GDP + H+  (cytosol)
   Genes: spb:M28_Spy0431 or spm:spyM18_0602

4. 5,10-methylenetetrahydromethanopterin:glycine hydroxymethyltransferase, EC 2.1.2.-, 2.1.2.1
   H4MPT + L-Serine ⇌ 5,10-Methylenetetrahydromethanopterin + H2O + Glycine  (cytosol)
   Genes: spyo:STAB901_04965

5. S-FORMYLGLUTATHIONE-HYDROLASE-RXN, EC 3.1.2.12
   S-Formylglutathione + H2O ⇌ GSH + Formate + H+  (cytosol)
   Genes: pgi:PG_0425

6. Fructose-Bisphosphate Aldolase, Putative, EC 4.1.2.13
   Glycerone-phosphate + Glyceraldehyde3-phosphate ⇌ D-fructose-1,6-bisphosphate  (cytosol)
   Genes: spy:SPy_1889

7. Phosphofructokinase, EC 2.7.1.11
   ATP + D-fructose-6-phosphate ⇌ D-fructose-1,6-bisphosphate + ADP + H+  (cytosol)
   Genes: spm:spyM18_1231

8. D-Arabino-Hex-3-Ulose-6-Phosphate Isomerase, EC 5.3.1.27
   D-arabino-6-Phospho-hex-3-ulose ⇌ D-fructose-6-phosphate  (cytosol)
   Genes: mst:Msp_0247

Genes: mvn:Mevan_1392, spm:spyM18_1231, spb:M28_Spy0431, spm:spyM18_0602, spyo:STAB901_04965, pgi:PG_0425, spy:SPy_1889, mst:Msp_0247